AGORA2 Escherichia coli 180200: Vitamin A metabolism
Organism: Escherichia coli 180200
6 reactions and 12 genes.

- Nicotinamide adenine dinucleotide + All-trans-Retinol <-> proton + Nicotinamide adenine dinucleotide - reduced + All-trans-Retinal in the cytosol. Retinol Dehydrogenase (All-Trans) (EC 1.1.1.1, 1.1.1.105), encoded by WP_000737340.1 or EC180200_RS21265 or EC180200_RS24960 or EC180200_RS20775 or EC180200_RS08725 or WP_001349988.1 or EC180200_RS03485. Rhea 21287; KEGG R02124; MetaNetX MNXR103439.
- Water + Nicotinamide adenine dinucleotide + All-trans-Retinal -> 2 proton + Nicotinamide adenine dinucleotide - reduced + all-trans-retinoate in the cytosol. Retinal Dehydrogenase (EC 1.2.1.36), encoded by WP_001390173.1 or EC180200_RS09405. Rhea 42083; KEGG R02123; MetaNetX MNXR103412.
- All-trans-Retinol <-> 11-cis-retinol in the cytosol. Retinol Isomerase (11-Cis) (EC 5.2.1.7), encoded by WP_001216325.1. MetaNetX MNXR104002.
- Palmitoyl-CoA (n-C16:0CoA) + 11-cis-retinol <-> 11-Cis-Retinyl-Palmitate + Coenzyme A in the cytosol. Long-Chain-Alcohol O-Fatty-Acyltransferase (EC 2.3.1.75, 2.3.1.76, 2.3.1.135), encoded by WP_000086722.1 or EC180200_RS14110. KEGG R08381.
- Acyl coenzyme A + All-trans-Retinol <-> Retinyl Ester + Coenzyme A + proton in the cytosol. Acyl-CoA:retinol O-acyltransferase, encoded by WP_000086722.1 or EC180200_RS14110.
- 9-cis-Retinal + Water + Nicotinamide adenine dinucleotide <-> 9-cis-retinoate + 2 proton + Nicotinamide adenine dinucleotide - reduced in the cytosol. retinal:NAD+ oxidoreductase, encoded by EC180200_RS09405 or WP_001390173.1.

Genes: WP_000086722.1, EC180200_RS14110, WP_001390173.1, EC180200_RS09405, WP_000737340.1, EC180200_RS21265, EC180200_RS24960, EC180200_RS20775, EC180200_RS08725, WP_001349988.1, EC180200_RS03485, WP_001216325.1